Flavonoid, isoflavonoid, and polyphenol metabolism in Veillonella atypica KON
Subsystem of AGORA2 Veillonella atypica KON, a genome-scale metabolic model of Veillonella atypica KON, version 2.01. It holds 15 reactions and 8 genes.

1. S-Adenosyl-L-methionine:zymosterol C-methyltransferase (AMZMT)
   S-Adenosyl-L-methionine + zymosterol <=> S-Adenosyl-L-homocysteine + Fecosterol + H+  (cytosol)
   Genes: WP_005382252.1 or VAHSUH02_RS03755

2. S-Adenosyl-L-methionine: Cycloartenol Methyltransferase (CARTNLMT)
   S-Adenosyl-L-methionine + Cycloartenol <=> 24-Methylenecycloartanol + S-Adenosyl-L-homocysteine + H+  (cytosol)
   Genes: VAHSUH02_RS03755 or WP_005382252.1

3. S-Adenosyl-L-methionine:5,7,4-trihydroxyflavone 4-O-methyltransferase (SMTHFMT)
   S-Adenosyl-L-methionine + Apigenin <=> Acacetin + S-Adenosyl-L-homocysteine + H+  (cytosol)
   Genes: VAHSUH02_RS00470

4. hydroxycinnamoyl-CoA:anthocyanidin 3,5-diglucoside 5-O-glucoside-6-O-hydroxycinnamoyltransferase (HCCOAHCLT)
   Caffeoyl-CoA + Pelargonidin 3,5-di-beta-D-glucoside <=> CoA + H+ + Pelargonidin 3-glucoside 5-caffeoylglucoside  (cytosol)
   Genes: VAHSUH02_RS03955

5. hydroxycinnamoyl-CoA:anthocyanidin 3,5-diglucoside 5-O-glucoside-6-O-hydroxycinnamoyltransferase (HCCOAHCMLT)
   Caffeoyl-CoA + Delphinidin 3,5-diglucoside <=> CoA + Delphinidin 3-glucoside 5-caffoyl-glucoside + H+  (cytosol)
   Genes: VAHSUH02_RS03955

6. hydroxycinnamoyl-CoA:anthocyanidin 3,5-diglucoside 5-O-glucoside-6-O-hydroxycinnamoyltransferase (HCCOAHCT)
   4-coumaroyl-CoA(4-) + Pelargonidin 3,5-di-beta-D-glucoside <=> Pelargonidin 3-O-beta-D-glucoside 5-O-(6-coumaroyl-beta-D-glucoside) + CoA  (cytosol)
   Genes: VAHSUH02_RS03955

7. hydroxycinnamoyl-CoA:anthocyanidin 3,5-diglucoside 5-O-glucoside-6-O-hydroxycinnamoyltransferase (HCLCOAHCT)
   4-coumaroyl-CoA(4-) + Delphinidin 3,5-diglucoside <=> Delphinidin 3-O-beta-D-glucoside 5-O-(6-coumaroyl-beta-D-glucoside) + CoA  (cytosol)
   Genes: VAHSUH02_RS03955

8. hydroxycinnamoyl-CoA:anthocyanidin 3,5-diglucoside 5-O-glucoside-6-O-hydroxycinnamoyltransferase (HCMLCOAHCLT)
   Caffeoyl-CoA + Cyanin <=> Cyanidin 3-glucoside 5-caffeoylglucoside + CoA + H+  (cytosol)
   Genes: VAHSUH02_RS03955

9. hydroxycinnamoyl-CoA:anthocyanidin 3,5-diglucoside 5-O-glucoside-6-O-hydroxycinnamoyltransferase (HCMLCOAHCT)
   4-coumaroyl-CoA(4-) + Cyanin <=> Cyanidin 3-O-beta-D-glucoside 5-O-(6-coumaroyl-beta-D-glucoside) + CoA  (cytosol)
   Genes: VAHSUH02_RS03955

10. 2-hydroxy-2,3-dihydrodaidzein:NADP+ 2-oxidoreductase (HDHOR)
   2-Hydroxydihydrodaidzein + NADP+ <=> 2-Hydroxydaidzein + H+ + NADPH  (cytosol)
   Genes: cobK [WP_005379186.1]

11. (R)-mandelate:NAD+ 2-oxidoreductase (MNDLTOR)
   NAD+ + (R)-Mandelate <=> Benzoylformate + H+ + NADH  (cytosol)
   Genes: WP_005383345.1 or VAHSUH02_RS05565

12. (R)-(+)-Citronellal:NAD+ Oxidoreductase (RCTRNLOR)
   H2O + NAD+ + (R)-(+)-Citronellal <=> Citronellate + 2 H+ + NADH  (cytosol)
   Genes: WP_005383345.1 or VAHSUH02_RS05565

13. (S)-(-)-Citronellal:NAD+ Oxidoreductase (SCTRNLOR)
   H2O + NAD+ + (S)-3,7-Dimethyloct-6-enal <=> Citronellate + 2 H+ + NADH  (cytosol)
   Genes: VAHSUH02_RS05565 or WP_005383345.1

14. violaxanthin-neoxanthin isomerase (epoxide-opening) (VXNTHNNI)
   Violaxanthin <=> Neoxanthin  (cytosol)
   Genes: VAHSUH02_RS05475

15. violaxanthin-neoxanthin isomerase (epoxide-opening) (VXTHNNXI)
   9-cis-Neoxanthin <=> 9-cis-Violaxanthin  (cytosol)
   Genes: VAHSUH02_RS05475

Genes: WP_005382252.1, VAHSUH02_RS03755, VAHSUH02_RS03955, cobK, WP_005383345.1, VAHSUH02_RS05565, VAHSUH02_RS00470, VAHSUH02_RS05475